iHsaEC21 (MSBIDynamics/HMPV-Host-VBOF): Bile Acid Biosynthesis
Organism: an organism or community that the file does not name
4 reactions and 4 genes.
The model file names no subsystems; reactions are grouped by the subsystem or pathway that their identifiers have in BiGG, VMH, KEGG or MetaCyc, so a group may be only a fragment of its pathway.

1. cholesterol 25-hydroxylase
   Cholesterol + H+ + NADPH + O2 -> 25-Hydroxycholesterol + H2O + NADP+  (CCO-ER)
   Genes: CH25H

2. oxysterol 7alpha-hydroxylase, EC 1.14.13.100
   H+ + NADPH + O2 + 25-Hydroxycholesterol -> 7-alpha,25-Dihydroxycholesterol + H2O + NADP+  (CCO-ER)
   Genes: CYP7B1

3. cytochrome P450, family 46, subfamily A, polypeptide 1, EC 1.14.13.98
   Cholesterol + H+ + NADPH + O2 -> H2O + NADP+ + 24-Hydroxycholesterol  (CCO-ER)
   Genes: CYP46A1

4. oxysterol 7-alpha-hydroxylase, EC 1.14.13.99
   24-Hydroxycholesterol + H+ + NADPH + O2 -> 7-alpha,24(S)-Dihydroxycholesterol + H2O + NADP+  (CCO-ER)
   Genes: CYP39A1

Genes: CH25H, CYP39A1, CYP46A1, CYP7B1